Path2Models BMID000000141007: Phenylpropanoid biosynthesis
Organism: Bradyrhizobium sp. (strain ORS278)
4 reactions and 3 genes.
The model assigns no subsystems; reactions are grouped by the KEGG pathway of their KEGG reaction, so a group may be only a fragment of its pathway. Arrows are two-way because the pipeline did not curate directions.

- 4-hydroxycinnamyl alcohol ⇌ p-hydroxyphenyl lignin in the intracellular. Donor:hydrogen-peroxide oxidoreductase (EC 1.11.1.21, 1.11.1.7), encoded by BRADO1666.
- coniferol ⇌ guaiacyl lignin in the intracellular. Donor:hydrogen-peroxide oxidoreductase (EC 1.11.1.21, 1.11.1.7), encoded by BRADO1666.
- sinapyl alcohol ⇌ syringal lignin in the intracellular. Donor:hydrogen-peroxide oxidoreductase (EC 1.11.1.21, 1.11.1.7), encoded by BRADO1666.
- H2O + cis-beta-D-glucosyl-2-hydroxycinnamate ⇌ cis-2-coumarate + D-glucopyranose in the intracellular. beta-D-Glucosyl-2-coumarinate glucohydrolase (EC 3.2.1.21), encoded by BRADO1577 or BRADO3844.

Genes: BRADO1666, BRADO1577, BRADO3844